Riboflavin metabolism in Coprobacter fastidiosus (metagenomic species pangenome msp_0139)
Subsystem of Gut microbiome atlas model msp_0139, a genome-scale metabolic model of Coprobacter fastidiosus (metagenomic species pangenome msp_0139). It holds 10 reactions.
The model file names no subsystems; reactions are grouped by the subsystem or pathway that their identifiers have in BiGG, VMH, KEGG or MetaCyc, so a group may be only a fragment of its pathway.

reaction | equation | compartment | EC | gene rule | PMID
rxn00300: GTP 7,8-8,9-dihydrolase (pyrophosphate-forming) | 3 H2O + GTP → PPi + Formate + H+ + 2,5-Diamino-6-(5'-phosphoribosylamino)-4-pyrimidineone | cytosol | 3.5.4.25 | - | -
rxn02475: 2,5-Diamino-6-hydroxy-4-(5-phosphoribosylamino)-pyrimidine | H2O + H+ + 2,5-Diamino-6-(5'-phosphoribosylamino)-4-pyrimidineone → NH3 + 5-Amino-6--5-phosphoribosylaminouracil | cytosol | 3.5.4.26 | - | -
rxn02474: 5-amino-6-(5-phosphoribitylamino)uracil:NADP+ 1'-oxidoreductase | NADPH + H+ + 5-Amino-6--5-phosphoribosylaminouracil → NADP + 5-Amino-6--5-phosphoribitylaminouracil | cytosol | 1.1.1.193 | - | -
rxn05039: pyrimidine phosphatase | H2O + 5-Amino-6--5-phosphoribitylaminouracil → Phosphate + H+ + 4--1-D-Ribitylamino-5-aminouracil | cytosol | 3.1.3.- | - | -
rxn03080: 6,7-Dimethyl-8-(1-D-ribityl)lumazine:6,7-dimethyl-8-(1-D-ribityl) | 4--1-D-Ribitylamino-5-aminouracil + 3-4-dihydroxy-2-butanone4-phosphate ⇌ 2 H2O + Phosphate + H+ + 6-7-Dimethyl-8--1-D-ribityllumazine | cytosol | 2.5.1.9 | - | -
rxn00048: 6,7-Dimethyl-8-(1-D-ribityl)lumazine:6,7-dimethyl-8-(1-D-ribityl) | 2 6-7-Dimethyl-8--1-D-ribityllumazine → Riboflavin + 4--1-D-Ribitylamino-5-aminouracil | cytosol | 2.5.1.9 | - | -
rxn00392: ATP:riboflavin 5'-phosphotransferase | ATP + Riboflavin → ADP + FMN | cytosol | 2.7.1.26 | - | -
rxn00121: FAD nucleotidohydrolase | AMP + FMN → H2O + FAD | cytosol | 3.6.1.9, 3.6.1.18 | - | -
rxn00122: ATP:FMN adenylyltransferase | ATP + FMN → PPi + FAD | cytosol | 2.7.7.2 | - | -
rxn05040: 3,4-Dihydroxy-2-butanone 4-phosphate synthase | D-Ribulose5-phosphate → Formate + H+ + 3-4-dihydroxy-2-butanone4-phosphate | cytosol | 4.1.99.12 | - | -